One subsystem of Arnold2014_WT_cold_Loopless_100220 (HAHerrmann/FluxSamplingCol0Fum2), a genome-scale metabolic model of Arabidopsis thaliana: 6 reactions and 13 genes.

1. Ser O-acetyltransferase, EC 2.3.1.30
   Acetyl-Coenzyme A + Serine → CoA + O-Acetyl-L-serine  (cytosol)
   Genes: 6*(SERAT2;1 or ATSERAT3;1 or SERAT2;2 or SERAT3;2 or SERAT1;1) Closed in the default model.

2. Cys synthase, EC 2.5.1.47
   Hydrogen sulfide + O-Acetyl-L-serine → Cysteine + Acetate + H+, proton  (cytosol)
   Genes: 2*(OASA1 or OASA2) Closed in the default model.

3. Ser O-acetyltransferase, EC 2.3.1.30
   Acetyl-Coenzyme A + Serine → CoA + O-Acetyl-L-serine  (chloroplast)
   Genes: 6*(SERAT2;1 or SERAT2;2)

4. Cys synthase, EC 2.5.1.47
   Hydrogen sulfide + O-Acetyl-L-serine → H+, proton + Cysteine + Acetate  (chloroplast)
   Genes: 2*(CYSC1 or CS26 or OASA1 or OASB)

5. Ser O-acetyltransferase, EC 2.3.1.30
   Serine + Acetyl-Coenzyme A → O-Acetyl-L-serine + CoA  (mitochondrion)
   Genes: 6*(SERAT2;1 or SERAT2;2) Closed in the default model.

6. Cys synthase, EC 2.5.1.47
   Hydrogen sulfide + O-Acetyl-L-serine → H+, proton + Acetate + Cysteine  (mitochondrion)
   Genes: 2*(CYSC1 or CS26 or OASB or CYSD2) Closed in the default model.

Subsystem: cysteine synthesis